One subsystem of Generic genome-scale metabolic model of Homo sapiens (lalith747/se23ucab012-imat-metabolic-pipeline), a genome-scale metabolic model of Homo sapiens: 12 reactions.

- glycocholate + Beta-Glucans => Beta Glucan-Glycocholate Complex in the extracellular. Binding of Betaglucans with Glycocholate, no gene assigned. PMID 19119839, 19337540, 17251929.
- taurocholate + Beta-Glucans => beta glucan-taurocholic acid complex in the extracellular. Binding of Betaglucans with Taurocholate, no gene assigned. PMID 19119839, 19337540, 17251929.
- taurodeoxycholate + Beta-Glucans => beta glucan-taurodeoxycholic acid complex in the extracellular. Binding of Betaglucans with Taurodeoxycholate, no gene assigned. PMID 19119839, 19337540, 17251929.
- 3alpha,12alpha-dihydroxy-5beta-cholanate + Gums => guar gum-deoxyxholic acid complex in the extracellular. Binding of Guar Gums with Deoxyxholic Acid, no gene assigned. PMID 21611850, 7825524.
- glycocholate + Gums => Guar Gum-Glycocholate Complex in the extracellular. Binding of Guar Gums with Glycocholate, no gene assigned. PMID 21611850, 7825524.
- taurocholate + Gums => guar gum-taurocholic acid complex in the extracellular. Binding of Guar Gums with Taurocholate, no gene assigned. PMID 21611850, 7825524.
- 3alpha,12alpha-dihydroxy-5beta-cholanate + H+ + Pectin => pectin-deoxycholic acid complex in the extracellular. Binding of Pectins with Deoxycholic Acid, no gene assigned. PMID 16925468, 12537466, 9808647.
- glycocholate + H+ + Pectin => Pectin-Glycocholate Complex in the extracellular. Binding of Pectins with Glycocholate, no gene assigned. PMID 16925468, 12537466, 9808647.
- H+ + taurocholate + Pectin => pectin-taurocholic acid complex in the extracellular. Binding of Pectins with Taurocholate, no gene assigned. PMID 16925468, 12537466, 9808647.
- glycocholate + Psyllium => psillium-glycocholic acid complex in the extracellular. Binding of Psyllium with Glycocholate, no gene assigned.
- taurocholate + Psyllium => psyllium-taurocholic acid complex in the extracellular. Binding of Psyllium with Taurocholate, no gene assigned.
- taurodeoxycholate + Psyllium => psyllium-taurodeoxycholic acid complex in the extracellular. Binding of Psyllium with Taurodeoxycholate, no gene assigned.

Subsystem: Dietary fiber binding